Pathway: Metabolic pathways - Cydia strobilella (spruce-seed moth) (part 2 of 9)
KEGG pathway cstb01100
Organism: Cydia strobilella (spruce-seed moth) (Eukaryotes > Animals > Insects > Lepidoptera)
Projected from a reference pathway through KEGG orthologs, so not all of it need apply to this organism.

[De novo purine biosynthesis, PRPP + glutamine => IMP (module M00048, complete in this genome)]
(1) 5-Phospho-alpha-D-ribose 1-diphosphate + L-Glutamine <=> 5-Phosphoribosylamine. 5-Phosphoribosylamine + Diphosphate + L-Glutamate <=> L-Glutamine + 5-Phospho-alpha-D-ribose 1-diphosphate + H2O (R01072, EC 2.4.2.14). Catalysed by amidophosphoribosyltransferase: 134755232.
(2) 5-Phosphoribosylamine <=> 5'-Phosphoribosylglycinamide. ATP + 5-Phosphoribosylamine + Glycine <=> ADP + Orthophosphate + 5'-Phosphoribosylglycinamide (R04144, EC 6.3.4.13). Catalysed by phosphoribosylamine--glycine ligase / phosphoribosylglycinamide formyltransferase / phosphoribosylformylglycinamidine cyclo-ligase: Gart (134746027).
(3) 5'-Phosphoribosylglycinamide <=> 5'-Phosphoribosyl-N-formylglycinamide. 10-Formyltetrahydrofolate + 5'-Phosphoribosylglycinamide <=> Tetrahydrofolate + 5'-Phosphoribosyl-N-formylglycinamide (R04325, EC 2.1.2.2). Catalysed by phosphoribosylamine--glycine ligase / phosphoribosylglycinamide formyltransferase / phosphoribosylformylglycinamidine cyclo-ligase: Gart.
(4) 5'-Phosphoribosyl-N-formylglycinamide <=> 2-(Formamido)-N1-(5'-phosphoribosyl)acetamidine. ATP + 5'-Phosphoribosyl-N-formylglycinamide + L-Glutamine + H2O <=> ADP + Orthophosphate + 2-(Formamido)-N1-(5'-phosphoribosyl)acetamidine + L-Glutamate (R04463, EC 6.3.5.3). Catalysed by phosphoribosylformylglycinamidine synthase: Pfas (134742995).
(5) 2-(Formamido)-N1-(5'-phosphoribosyl)acetamidine <=> Aminoimidazole ribotide. ATP + 2-(Formamido)-N1-(5'-phosphoribosyl)acetamidine <=> ADP + Orthophosphate + Aminoimidazole ribotide (R04208, EC 6.3.3.1). Catalysed by phosphoribosylamine--glycine ligase / phosphoribosylglycinamide formyltransferase / phosphoribosylformylglycinamidine cyclo-ligase: Gart.
(6) Aminoimidazole ribotide <=> 5-Carboxyamino-1-(5-phospho-D-ribosyl)imidazole. Reaction R07404. No gene is listed for this step.
(7) 5-Carboxyamino-1-(5-phospho-D-ribosyl)imidazole <=> 1-(5-Phospho-D-ribosyl)-5-amino-4-imidazolecarboxylate. Reaction R07405. No gene is listed for this step.
* Alternative to steps 6-7: Aminoimidazole ribotide <=> 1-(5-Phospho-D-ribosyl)-5-amino-4-imidazolecarboxylate. 1-(5-Phospho-D-ribosyl)-5-amino-4-imidazolecarboxylate <=> Aminoimidazole ribotide + CO2 (R04209, EC 4.1.1.21). Catalysed by phosphoribosylaminoimidazole carboxylase / phosphoribosylaminoimidazole-succinocarboxamide synthase: Paics (134755173).
(8) 1-(5-Phospho-D-ribosyl)-5-amino-4-imidazolecarboxylate <=> 1-(5'-Phosphoribosyl)-5-amino-4-(N-succinocarboxamide)-imidazole. ATP + 1-(5-Phospho-D-ribosyl)-5-amino-4-imidazolecarboxylate + L-Aspartate <=> ADP + Orthophosphate + 1-(5'-Phosphoribosyl)-5-amino-4-(N-succinocarboxamide)-imidazole (R04591, EC 6.3.2.6). Catalysed by phosphoribosylaminoimidazole carboxylase / phosphoribosylaminoimidazole-succinocarboxamide synthase: Paics.
(9) 1-(5'-Phosphoribosyl)-5-amino-4-(N-succinocarboxamide)-imidazole <=> 1-(5'-Phosphoribosyl)-5-amino-4-imidazolecarboxamide. 1-(5'-Phosphoribosyl)-5-amino-4-(N-succinocarboxamide)-imidazole <=> Fumarate + 1-(5'-Phosphoribosyl)-5-amino-4-imidazolecarboxamide (R04559, EC 4.3.2.2). Catalysed by adenylosuccinate lyase: Adsl (134744397).
(10) 1-(5'-Phosphoribosyl)-5-amino-4-imidazolecarboxamide <=> 1-(5'-Phosphoribosyl)-5-formamido-4-imidazolecarboxamide. 10-Formyltetrahydrofolate + 1-(5'-Phosphoribosyl)-5-amino-4-imidazolecarboxamide <=> Tetrahydrofolate + 1-(5'-Phosphoribosyl)-5-formamido-4-imidazolecarboxamide (R04560, EC 2.1.2.3). Catalysed by phosphoribosylaminoimidazolecarboxamide formyltransferase / IMP cyclohydrolase: 134743624.
(11) 1-(5'-Phosphoribosyl)-5-formamido-4-imidazolecarboxamide <=> IMP. IMP + H2O <=> 1-(5'-Phosphoribosyl)-5-formamido-4-imidazolecarboxamide (R01127, EC 3.5.4.10). Catalysed by phosphoribosylaminoimidazolecarboxamide formyltransferase / IMP cyclohydrolase: 134743624.

[Lysine degradation, lysine => saccharopine => acetoacetyl-CoA (module M00032, complete in this genome)]
(1) L-Lysine <=> N6-(L-1,3-Dicarboxypropyl)-L-lysine. N6-(L-1,3-Dicarboxypropyl)-L-lysine + NADP+ + H2O <=> L-Lysine + 2-Oxoglutarate + NADPH + H+ (R00716, EC 1.5.1.8). Catalysed by alpha-aminoadipic semialdehyde synthase: LKRSDH (134744773).
(2) N6-(L-1,3-Dicarboxypropyl)-L-lysine <=> L-2-Aminoadipate 6-semialdehyde. N6-(L-1,3-Dicarboxypropyl)-L-lysine + NAD+ + H2O <=> L-Glutamate + L-2-Aminoadipate 6-semialdehyde + NADH + H+ (R02313, EC 1.5.1.9). Catalysed by alpha-aminoadipic semialdehyde synthase: LKRSDH.
(3) L-2-Aminoadipate 6-semialdehyde <=> L-2-Aminoadipate. L-2-Aminoadipate 6-semialdehyde + NAD+ + H2O <=> L-2-Aminoadipate + NADH + H+ (R03102, EC 1.2.1.31). Catalysed by aldehyde dehydrogenase family 7 member A1: Aldh7A1 (134742024). Alternatively: L-2-Aminoadipate 6-semialdehyde + NADP+ + H2O <=> L-2-Aminoadipate + NADPH + H+ (R03103, EC 1.2.1.31). Catalysed by aldehyde dehydrogenase family 7 member A1: Aldh7A1.
(4) L-2-Aminoadipate <=> 2-Oxoadipate. L-2-Aminoadipate + 2-Oxoglutarate <=> 2-Oxoadipate + L-Glutamate (R01939, EC 2.6.1.39). Catalysed by kynurenine/2-aminoadipate aminotransferase: 134754735.
(5) 2-Oxoadipate + Enzyme N6-(lipoyl)lysine => [Dihydrolipoyllysine-residue succinyltransferase] S-glutaryldihydrolipoyllysine. 2-Oxoadipate + Enzyme N6-(lipoyl)lysine <=> [Dihydrolipoyllysine-residue succinyltransferase] S-glutaryldihydrolipoyllysine + CO2 (R01940, EC 1.2.4.-). Catalysed by 2-oxoadipate dehydrogenase E1 component: 134753374. Alternatively: 2-Oxoadipate + Thiamin diphosphate <=> 4-Carboxy-1-hydroxybutyryl-ThPP + CO2 (R13166, EC 1.2.4.-). Catalysed by 2-oxoadipate dehydrogenase E1 component: 134753374. Then: 4-Carboxy-1-hydroxybutyryl-ThPP + Enzyme N6-(lipoyl)lysine <=> [Dihydrolipoyllysine-residue succinyltransferase] S-glutaryldihydrolipoyllysine + Thiamin diphosphate (R13167, EC 1.2.4.-). Catalysed by 2-oxoadipate dehydrogenase E1 component: 134753374.
(6) [Dihydrolipoyllysine-residue succinyltransferase] S-glutaryldihydrolipoyllysine => Glutaryl-CoA. Glutaryl-CoA + Enzyme N6-(dihydrolipoyl)lysine <=> CoA + [Dihydrolipoyllysine-residue succinyltransferase] S-glutaryldihydrolipoyllysine (R02571, EC 2.3.1.61). Catalysed by 2-oxoglutarate dehydrogenase E2 component (dihydrolipoamide succinyltransferase): 134748508, 134752230.
* Alternative to steps 5-6: 2-Oxoadipate <=> Glutaryl-CoA. 2-Oxoadipate + CoA + NAD+ <=> Glutaryl-CoA + CO2 + NADH + H+ (R01933, EC 1.2.1.-). Catalysed by dihydrolipoyl dehydrogenase: DLDH (134743092); 2-oxoglutarate dehydrogenase E2 component (dihydrolipoamide succinyltransferase): 134748508, 134752230; 2-oxoadipate dehydrogenase E1 component: 134753374.
(7) New starting compound: Enzyme N6-(dihydrolipoyl)lysine <=> Enzyme N6-(lipoyl)lysine. Enzyme N6-(dihydrolipoyl)lysine + NAD+ <=> Enzyme N6-(lipoyl)lysine + NADH + H+ (R07618, EC 1.8.1.4). Catalysed by dihydrolipoyl dehydrogenase: DLDH.
(8) From the product of step 6: Glutaryl-CoA <=> Crotonoyl-CoA. Glutaryl-CoA + Electron-transferring flavoprotein <=> Crotonoyl-CoA + Reduced electron-transferring flavoprotein + CO2 (R02488, EC 1.3.8.6). Catalysed by glutaryl-CoA dehydrogenase: 134746053.
(9) Crotonoyl-CoA <=> (S)-3-Hydroxybutanoyl-CoA. Reaction R03026 (Echs1, Mtpalpha), as in step 26 of module M00087.
(10) (S)-3-Hydroxybutanoyl-CoA <=> Acetoacetyl-CoA. Reaction R01975 (3HCD, 134746829), as in step 27 of module M00087.

[Leucine degradation, leucine => acetoacetate + acetyl-CoA (module M00036, complete in this genome)]
(1) L-Leucine <=> 4-Methyl-2-oxopentanoate. L-Leucine + 2-Oxoglutarate <=> 4-Methyl-2-oxopentanoate + L-Glutamate (R01090, EC 2.6.1.42). Catalysed by branched-chain amino acid aminotransferase: Bcat (134741523).
(2) 4-Methyl-2-oxopentanoate + Enzyme N6-(lipoyl)lysine => [Dihydrolipoyllysine-residue (2-methylpropanoyl)transferase] S-(3-methylbutanoyl)dihydrolipoyllysine. 4-Methyl-2-oxopentanoate + Thiamin diphosphate <=> 3-Methyl-1-hydroxybutyl-ThPP + CO2 (R07601, EC 1.2.4.4). Catalysed by 2-oxoisovalerate dehydrogenase E1 component subunit alpha: BckdhA (134744830); 2-oxoisovalerate dehydrogenase E1 component subunit beta: BckdhB (134743699). Then: 3-Methyl-1-hydroxybutyl-ThPP + Enzyme N6-(lipoyl)lysine <=> [Dihydrolipoyllysine-residue (2-methylpropanoyl)transferase] S-(3-methylbutanoyl)dihydrolipoyllysine + Thiamin diphosphate (R07602, EC 1.2.4.4). Catalysed by 2-oxoisovalerate dehydrogenase E1 component subunit alpha: BckdhA; 2-oxoisovalerate dehydrogenase E1 component subunit beta: BckdhB.
(3) [Dihydrolipoyllysine-residue (2-methylpropanoyl)transferase] S-(3-methylbutanoyl)dihydrolipoyllysine <=> 3-Methylbutanoyl-CoA + Enzyme N6-(dihydrolipoyl)lysine. 3-Methylbutanoyl-CoA + Enzyme N6-(dihydrolipoyl)lysine <=> CoA + [Dihydrolipoyllysine-residue (2-methylpropanoyl)transferase] S-(3-methylbutanoyl)dihydrolipoyllysine (R04097, EC 2.3.1.168). Catalysed by 2-oxoisovalerate dehydrogenase E2 component (dihydrolipoyl transacylase): Dbct (134742904).
(4) Enzyme N6-(dihydrolipoyl)lysine <=> Enzyme N6-(lipoyl)lysine. Reaction R07618 (DLDH), as in step 7 of module M00032.
(5) From the product of step 3: 3-Methylbutanoyl-CoA <=> 3-Methylcrotonyl-CoA. 3-Methylbutanoyl-CoA + FAD <=> 3-Methylcrotonyl-CoA + FADH2 (R04095, EC 1.3.8.4, 1.3.8.7). Catalysed by acyl-CoA dehydrogenase: Mcad; isovaleryl-CoA dehydrogenase: Ivd (134743099).
(6) 3-Methylcrotonyl-CoA <=> 3-Methylglutaconyl-CoA. ATP + 3-Methylcrotonyl-CoA + HCO3- <=> ADP + Orthophosphate + 3-Methylglutaconyl-CoA (R04138, EC 6.4.1.4). Catalysed by 3-methylcrotonyl-CoA carboxylase alpha subunit: Mccc1 (134755071); 3-methylcrotonyl-CoA carboxylase beta subunit: Mccc2 (134749711).
(7) 3-Methylglutaconyl-CoA <=> (S)-3-Hydroxy-3-methylglutaryl-CoA. (S)-3-Hydroxy-3-methylglutaryl-CoA <=> 3-Methylglutaconyl-CoA + H2O (R02085, EC 4.2.1.18). Catalysed by methylglutaconyl-CoA hydratase: 134744049.
(8) (S)-3-Hydroxy-3-methylglutaryl-CoA <=> Acetoacetate. (S)-3-Hydroxy-3-methylglutaryl-CoA <=> Acetyl-CoA + Acetoacetate (R01360, EC 4.1.3.4). Catalysed by hydroxymethylglutaryl-CoA lyase: Hmgc (134755940).

[Gluconeogenesis, oxaloacetate => fructose-6P (module M00003, complete in this genome)]
(1) Oxaloacetate <=> Phosphoenolpyruvate. GTP + Oxaloacetate <=> GDP + Phosphoenolpyruvate + CO2 (R00431, EC 4.1.1.32). Catalysed by phosphoenolpyruvate carboxykinase (GTP): 134750865. Alternatively: ITP + Oxaloacetate <=> IDP + Phosphoenolpyruvate + CO2 (R00726, EC 4.1.1.32). Catalysed by phosphoenolpyruvate carboxykinase (GTP): 134750865.
(2) Phosphoenolpyruvate <=> 2-Phospho-D-glycerate. Reaction R00658 (Eno), as in step 9 of module M00001.
(3) 2-Phospho-D-glycerate <=> 3-Phospho-D-glycerate. Reaction R01518 (Pglym, 134750055), as in step 8 of module M00001.
(4) 3-Phospho-D-glycerate <=> 3-Phospho-D-glyceroyl phosphate. Reaction R01512 (Pgk), as in step 7 of module M00001.
(5) 3-Phospho-D-glyceroyl phosphate <=> D-Glyceraldehyde 3-phosphate. Reaction R01061 (134746719), as in step 6 of module M00001.
(6) D-Glyceraldehyde 3-phosphate <=> Glycerone phosphate. Reaction R01015 (Tpi), as in step 5 of module M00001.
(7) Glycerone phosphate + D-Glyceraldehyde 3-phosphate <=> D-Fructose 1,6-bisphosphate. Reaction R01068 (134749873, Ald1), as in step 4 of module M00001.
(8) D-Fructose 1,6-bisphosphate <=> D-Fructose 6-phosphate. D-Fructose 1,6-bisphosphate + H2O <=> D-Fructose 6-phosphate + Orthophosphate (R00762, EC 3.1.3.11). Catalysed by fructose-1,6-bisphosphatase I: fbp (134748914).

[Glucuronate pathway (uronate pathway) (module M00014, complete in this genome)]
(1) UDP-glucose <=> UDP-glucuronate. UDP-glucose + H2O + 2 NAD+ <=> UDP-glucuronate + 2 NADH + 2 H+ (R00286, EC 1.1.1.22). Catalysed by UDPglucose 6-dehydrogenase: sgl (134751999).
(2) UDP-glucuronate <=> beta-D-Glucuronoside. UDP-glucuronate + ROH <=> UDP + beta-D-Glucuronoside (R01383, EC 2.4.1.17). Catalysed by glucuronosyltransferase: 134742180, 134743957, 134743958, 134744274, 134745578, 134745579, 134745580, 134745619, 134745621, 134745622, 134746020, 134746082, UGT46A2 (134746094), 134746198, 134746289, 134747837, 134747838, UGT44A1 (134747839), 134747928, 134747929, Ugt2 (134748297), UGT47A1 (134748608), 134748903, 134748904, 134748910, 134750679, 134750793, UGT41A1 (134752295), 134755481, 134755748, 134755757.
(3) beta-D-Glucuronoside <=> D-Glucuronate. H2O + beta-D-Glucuronoside <=> D-Glucuronate + Alcohol (R01478, EC 3.2.1.31). Catalysed by beta-glucuronidase: 134746181.
(4) D-Glucuronate <=> L-Gulonate. L-Gulonate + NADP+ <=> D-Glucuronate + NADPH + H+ (R01481, EC 1.1.1.2). Catalysed by alcohol dehydrogenase (NADP+): 134748434.
(5) L-Gulonate <=> 3-Dehydro-L-gulonate. L-Gulonate + NAD+ <=> 3-Dehydro-L-gulonate + NADH + H+ (R02640, EC 1.1.1.45). Catalysed by L-gulonate 3-dehydrogenase: Had1 (134743111).
(6) 3-Dehydro-L-gulonate <=> L-Xylulose. 3-Dehydro-L-gulonate <=> L-Xylulose + CO2 (R01905, EC 4.1.1.34). Catalysed by dehydro-L-gulonate decarboxylase: 134742264.
(7) L-Xylulose <=> Xylitol. Xylitol + NADP+ <=> L-Xylulose + NADPH + H+ (R01904, EC 1.1.1.10). Catalysed by L-xylulose reductase: 134743890, 134744164, 134744190.
(8) Xylitol <=> D-Xylulose. Xylitol + NAD+ <=> D-Xylulose + NADH + H+ (R01896, EC 1.1.1.14). Catalysed by L-iditol 2-dehydrogenase: 134748750, 134748885, 134749103.
(9) D-Xylulose <=> D-Xylulose 5-phosphate. ATP + D-Xylulose <=> ADP + D-Xylulose 5-phosphate (R01639, EC 2.7.1.17). Catalysed by xylulokinase: 134749986.

[Adenine ribonucleotide degradation, AMP => Urate (module M00958, complete in this genome)]
(1) AMP <=> IMP. AMP + H2O <=> IMP + Ammonia (R00181, EC 3.5.4.6). Catalysed by AMP deaminase: 134748165.
(2) IMP <=> Inosine. IMP + H2O <=> Inosine + Orthophosphate (R01126, EC 3.1.3.5). Catalysed by 5'-nucleotidase: Nt5b (134744567), 134750922.
(3) From the substrate of step 1: AMP <=> Adenosine. AMP + H2O <=> Adenosine + Orthophosphate (R00183, EC 3.1.3.5). Catalysed by 5'-nucleotidase: Nt5b, 134750922.
(4) Adenosine <=> Inosine. Adenosine + H2O <=> Inosine + Ammonia (R01560, EC 3.5.4.4). Catalysed by adenosine deaminase CECR1: 134749901, 134749931, 134749979, 134750403.
(5) Inosine <=> Hypoxanthine. Inosine + Orthophosphate <=> Hypoxanthine + alpha-D-Ribose 1-phosphate (R01863, EC 2.4.2.1). Catalysed by purine-nucleoside phosphorylase: 134745497.
(6) Hypoxanthine <=> Xanthine. Hypoxanthine + NAD+ + H2O <=> Xanthine + NADH + H+ (R01768, EC 1.17.1.4). Catalysed by xanthine dehydrogenase/oxidase: 134740519, 134740859, ry (134742303), Xdh2 (134742312), 134747620, 134747623, 134747624, 134747628, 134747917, 134747956, 134748011, 134752261, 134754026. Alternatively: Hypoxanthine + Oxygen + H2O <=> Xanthine + Hydrogen peroxide (R01769, EC 1.17.3.2). Catalysed by xanthine dehydrogenase/oxidase: 134740519, 134740859, ry, Xdh2, 134747620, 134747623, 134747624, 134747628, 134747917, 134747956, 134748011, 134752261, 134754026.
(7) Xanthine <=> Urate. Xanthine + NAD+ + H2O <=> Urate + NADH + H+ (R02103, EC 1.17.1.4). Catalysed by xanthine dehydrogenase/oxidase: 134740519, 134740859, ry, Xdh2, 134747620, 134747623, 134747624, 134747628, 134747917, 134747956, 134748011, 134752261, 134754026. Alternatively: Xanthine + H2O + Oxygen <=> Urate + Hydrogen peroxide (R02107, EC 1.17.3.2). Catalysed by xanthine dehydrogenase/oxidase: 134740519, 134740859, ry, Xdh2, 134747620, 134747623, 134747624, 134747628, 134747917, 134747956, 134748011, 134752261, 134754026.

[Deoxyribonucleotide biosynthesis, ADP/GDP/CDP/UDP => dATP/dGTP/dCTP/dUTP (module M00053, complete in this genome)]
(1) ADP <=> dADP. dADP + Thioredoxin disulfide + H2O <=> Thioredoxin + ADP (R02017, EC 1.17.4.1). Catalysed by ribonucleoside-diphosphate reductase subunit M1: RnrL (134744661); ribonucleoside-diphosphate reductase subunit M2: RnrS (134756142).
(2) dADP <=> dATP. ATP + dADP <=> ADP + dATP (R01137, EC 2.7.4.6). Catalysed by nucleoside-diphosphate kinase: 134746405, awd (134754020), nmdyn-D7 (134755779), 134756205.
(3) New starting compound: GDP <=> dGDP. dGDP + Thioredoxin disulfide + H2O <=> GDP + Thioredoxin (R02019, EC 1.17.4.1). Catalysed by ribonucleoside-diphosphate reductase subunit M1: RnrL; ribonucleoside-diphosphate reductase subunit M2: RnrS.
(4) dGDP <=> dGTP. ATP + dGDP <=> ADP + dGTP (R01857, EC 2.7.4.6). Catalysed by nucleoside-diphosphate kinase: 134746405, awd, nmdyn-D7, 134756205.
(5) New starting compound: CDP <=> dCDP. dCDP + Thioredoxin disulfide + H2O <=> Thioredoxin + CDP (R02024, EC 1.17.4.1). Catalysed by ribonucleoside-diphosphate reductase subunit M1: RnrL; ribonucleoside-diphosphate reductase subunit M2: RnrS.
(6) dCDP <=> dCTP. ATP + dCDP <=> ADP + dCTP (R02326, EC 2.7.4.6). Catalysed by nucleoside-diphosphate kinase: 134746405, awd, nmdyn-D7, 134756205.
(7) New starting compound: UDP <=> dUDP. dUDP + Thioredoxin disulfide + H2O <=> Thioredoxin + UDP (R02018, EC 1.17.4.1). Catalysed by ribonucleoside-diphosphate reductase subunit M1: RnrL; ribonucleoside-diphosphate reductase subunit M2: RnrS.
(8) dUDP <=> dUTP. ATP + dUDP <=> ADP + dUTP (R02331, EC 2.7.4.6). Catalysed by nucleoside-diphosphate kinase: 134746405, awd, nmdyn-D7, 134756205.

[Citrate cycle, first carbon oxidation, oxaloacetate => 2-oxoglutarate (module M00010, complete in this genome)]
(1) Oxaloacetate + Acetyl-CoA <=> Citrate. Citrate + CoA <=> Acetyl-CoA + H2O + Oxaloacetate (R00351, EC 2.3.3.1). Catalysed by citrate synthase: kdn (134754327).
(2) Citrate <=> Isocitrate. Citrate <=> cis-Aconitate + H2O (R01325, EC 4.2.1.3). Catalysed by aconitate hydratase: mAcon1 (134744425), 134753146. Then: Isocitrate <=> cis-Aconitate + H2O (R01900, EC 4.2.1.3). Catalysed by aconitate hydratase: mAcon1, 134753146. Alternatively: Citrate <=> Isocitrate (R01324, EC 4.2.1.3). Catalysed by aconitate hydratase: mAcon1, 134753146.
(3) Isocitrate <=> 2-Oxoglutarate. Isocitrate + NADP+ <=> Oxalosuccinate + NADPH + H+ (R01899, EC 1.1.1.42). Catalysed by isocitrate dehydrogenase: Idh (134742481), 134754882. Then: Oxalosuccinate <=> 2-Oxoglutarate + CO2 (R00268, EC 1.1.1.42). Catalysed by isocitrate dehydrogenase: Idh, 134754882. Alternatively: Isocitrate + NADP+ <=> 2-Oxoglutarate + CO2 + NADPH + H+ (R00267, EC 1.1.1.42). Catalysed by isocitrate dehydrogenase: Idh, 134754882. Alternatively: Isocitrate + NAD+ <=> 2-Oxoglutarate + CO2 + NADH + H+ (R00709, EC 1.1.1.41). Catalysed by isocitrate dehydrogenase (NAD+): Idh3a (134748926), Idh3b (134750578), Idh3g (134753529).

[beta-Oxidation, peroxisome, VLCFA (module M00861, complete in this genome)]
(1) (6Z,9Z,12Z,15Z,18Z,21Z)-Tetracosahexaenoyl-CoA => (2E,6Z,9Z,12Z,15Z,18Z,21Z)-Tetracosaheptaenoyl-CoA. (6Z,9Z,12Z,15Z,18Z,21Z)-Tetracosahexaenoyl-CoA + Oxygen <=> (2E,6Z,9Z,12Z,15Z,18Z,21Z)-Tetracosaheptaenoyl-CoA + Hydrogen peroxide (R07934, EC 1.3.3.6). Catalysed by acyl-CoA oxidase: Acox3, 134741925, 134756073, 134756074, ACOX1, 134756086.
(2) (2E,6Z,9Z,12Z,15Z,18Z,21Z)-Tetracosaheptaenoyl-CoA => (3R,6Z,9Z,12Z,15Z,18Z,21Z)-3-Hydroxytetracosahexaenoyl-CoA. (3R,6Z,9Z,12Z,15Z,18Z,21Z)-3-Hydroxytetracosahexaenoyl-CoA <=> (2E,6Z,9Z,12Z,15Z,18Z,21Z)-Tetracosaheptaenoyl-CoA + H2O (R07935, EC 4.2.1.119). Catalysed by (3R)-3-hydroxyacyl-CoA dehydrogenase / 3a,7a,12a-trihydroxy-5b-cholest-24-enoyl-CoA hydratase / enoyl-CoA hydratase 2: 134749381.
(3) (3R,6Z,9Z,12Z,15Z,18Z,21Z)-3-Hydroxytetracosahexaenoyl-CoA => (6Z,9Z,12Z,15Z,18Z,21Z)-3-Oxotetracosahexaenoyl-CoA. (3R,6Z,9Z,12Z,15Z,18Z,21Z)-3-Hydroxytetracosahexaenoyl-CoA + NAD+ <=> (6Z,9Z,12Z,15Z,18Z,21Z)-3-Oxotetracosahexaenoyl-CoA + NADH + H+ (R07936, EC 1.1.1.-). Catalysed by (3R)-3-hydroxyacyl-CoA dehydrogenase / 3a,7a,12a-trihydroxy-5b-cholest-24-enoyl-CoA hydratase / enoyl-CoA hydratase 2: 134749381.
(4) (6Z,9Z,12Z,15Z,18Z,21Z)-3-Oxotetracosahexaenoyl-CoA => (4Z,7Z,10Z,13Z,16Z,19Z)-Docosahexaenoyl-CoA. (4Z,7Z,10Z,13Z,16Z,19Z)-Docosahexaenoyl-CoA + Acetyl-CoA <=> CoA + (6Z,9Z,12Z,15Z,18Z,21Z)-3-Oxotetracosahexaenoyl-CoA (R07937, EC 2.3.1.176). Catalysed by sterol carrier protein 2: 134746427, 134746477.
(5) New starting compound: (6Z,9Z,12Z,15Z,18Z)-Tetracosapentaenoyl-CoA => (2E,6Z,9Z,12Z,15Z,18Z)-Tetracosahexaenoyl-CoA. (6Z,9Z,12Z,15Z,18Z)-Tetracosapentaenoyl-CoA + Oxygen <=> (2E,6Z,9Z,12Z,15Z,18Z)-Tetracosahexaenoyl-CoA + Hydrogen peroxide (R07950, EC 1.3.3.6). Catalysed by acyl-CoA oxidase: Acox3, 134741925, 134756073, 134756074, ACOX1, 134756086.
(6) (2E,6Z,9Z,12Z,15Z,18Z)-Tetracosahexaenoyl-CoA => (3R,6Z,9Z,12Z,15Z,18Z)-3-Hydroxytetracosapentaenoyl-CoA. (3R,6Z,9Z,12Z,15Z,18Z)-3-Hydroxytetracosapentaenoyl-CoA <=> (2E,6Z,9Z,12Z,15Z,18Z)-Tetracosahexaenoyl-CoA + H2O (R07951, EC 4.2.1.119). Catalysed by (3R)-3-hydroxyacyl-CoA dehydrogenase / 3a,7a,12a-trihydroxy-5b-cholest-24-enoyl-CoA hydratase / enoyl-CoA hydratase 2: 134749381.
(7) (3R,6Z,9Z,12Z,15Z,18Z)-3-Hydroxytetracosapentaenoyl-CoA => (6Z,9Z,12Z,15Z,18Z)-3-Oxotetracosapentaenoyl-CoA. (3R,6Z,9Z,12Z,15Z,18Z)-3-Hydroxytetracosapentaenoyl-CoA + NAD+ <=> (6Z,9Z,12Z,15Z,18Z)-3-Oxotetracosapentaenoyl-CoA + NADH + H+ (R07952, EC 1.1.1.-). Catalysed by (3R)-3-hydroxyacyl-CoA dehydrogenase / 3a,7a,12a-trihydroxy-5b-cholest-24-enoyl-CoA hydratase / enoyl-CoA hydratase 2: 134749381.
(8) (6Z,9Z,12Z,15Z,18Z)-3-Oxotetracosapentaenoyl-CoA => (4Z,7Z,10Z,13Z,16Z)-Docosapentaenoyl-CoA. (4Z,7Z,10Z,13Z,16Z)-Docosapentaenoyl-CoA + Acetyl-CoA <=> CoA + (6Z,9Z,12Z,15Z,18Z)-3-Oxotetracosapentaenoyl-CoA (R07953, EC 2.3.1.176). Catalysed by sterol carrier protein 2: 134746427, 134746477.

[Heme biosynthesis, animals and fungi, glycine => heme (module M00868, complete in this genome)]
(1) Glycine <=> 5-Aminolevulinate. Succinyl-CoA + Glycine <=> 5-Aminolevulinate + CoA + CO2 (R00830, EC 2.3.1.37). Catalysed by 5-aminolevulinate synthase: Alas (134743701).
(2) 5-Aminolevulinate <=> Porphobilinogen. 2 5-Aminolevulinate <=> Porphobilinogen + 2 H2O (R00036, EC 4.2.1.24). Catalysed by porphobilinogen synthase: 134755180.
(3) Porphobilinogen <=> Hydroxymethylbilane. 4 Porphobilinogen + H2O <=> Hydroxymethylbilane + 4 Ammonia (R00084, EC 2.5.1.61). Catalysed by hydroxymethylbilane synthase: l(3)02640 (134751888).
(4) Hydroxymethylbilane <=> Uroporphyrinogen III. Hydroxymethylbilane <=> Uroporphyrinogen III + H2O (R03165, EC 4.2.1.75). Catalysed by uroporphyrinogen-III synthase: Uros1 (134749714).
(5) Uroporphyrinogen III <=> Coproporphyrinogen III. Uroporphyrinogen III <=> Coproporphyrinogen III + 4 CO2 (R03197, EC 4.1.1.37). Catalysed by uroporphyrinogen decarboxylase: Urod (134741401).
(6) Coproporphyrinogen III <=> Protoporphyrinogen IX. Coproporphyrinogen III + Oxygen <=> Protoporphyrinogen IX + 2 CO2 + 2 H2O (R03220, EC 1.3.3.3). Catalysed by coproporphyrinogen III oxidase: Coprox (134744832).
(7) Protoporphyrinogen IX <=> Protoporphyrin. Protoporphyrinogen IX + 3 Oxygen <=> Protoporphyrin + 3 Hydrogen peroxide (R03222, EC 1.3.3.4). Catalysed by protoporphyrinogen/coproporphyrinogen III oxidase: Ppox (134743443).
(8) Protoporphyrin <=> Heme. Protoporphyrin + Fe2+ <=> Heme + 2 H+ (R00310, EC 4.98.1.1). Catalysed by protoporphyrin/coproporphyrin ferrochelatase: FeCH (134753222).

[Ubiquinone biosynthesis, eukaryotes, 4-hydroxybenzoate + polyprenyl-PP => ubiquinone (module M00128, complete in this genome)]
(1) 4-Hydroxybenzoate + all-trans-Polyprenyl diphosphate <=> 4-Hydroxy-3-polyprenylbenzoate. all-trans-Polyprenyl diphosphate + 4-Hydroxybenzoate <=> 4-Hydroxy-3-polyprenylbenzoate + Diphosphate (R05000, EC 2.5.1.39). Catalysed by 4-hydroxybenzoate polyprenyltransferase: Coq2 (134753211).
(2) 4-Hydroxy-3-polyprenylbenzoate <=> 3,4-Dihydroxy-5-polyprenylbenzoate. 4-Hydroxy-3-polyprenylbenzoate + 2 Reduced [2Fe-2S] ferredoxin + Oxygen + 2 H+ <=> 3,4-Dihydroxy-5-polyprenylbenzoate + 2 Oxidized [2Fe-2S] ferredoxin + H2O (R08770, EC 1.14.15.45). Catalysed by 4-hydroxy-3-polyprenylbenzoate 5-hydroxylase / 2-methoxy-6-polyprenylphenol 4-hydroxylase: Coq6 (134748303).
(3) 3,4-Dihydroxy-5-polyprenylbenzoate <=> 3-Methoxy-4-hydroxy-5-polyprenylbenzoate. 3,4-Dihydroxy-5-polyprenylbenzoate + S-Adenosyl-L-methionine <=> 3-Methoxy-4-hydroxy-5-polyprenylbenzoate + S-Adenosyl-L-homocysteine (R08771, EC 2.1.1.114). Catalysed by polyprenyldihydroxybenzoate methyltransferase / 3-demethylubiquinol 3-O-methyltransferase: Coq3 (134744986).
(4) 3-Methoxy-4-hydroxy-5-polyprenylbenzoate <=> 2-Polyprenyl-6-methoxyphenol. 3-Methoxy-4-hydroxy-5-polyprenylbenzoate <=> 2-Polyprenyl-6-methoxyphenol + CO2 (R08772, EC 4.1.1.130). Catalysed by 4-hydroxy-3-methoxy-5-polyprenylbenzoate decarboxylase: Coq4 (134749018).
(5) 2-Polyprenyl-6-methoxyphenol <=> 2-Methoxy-6-all-trans-polyprenyl-1,4-benzoquinol. 2-Polyprenyl-6-methoxyphenol + 2 Reduced [2Fe-2S] ferredoxin + Oxygen + 2 H+ <=> 2-Methoxy-6-all-trans-polyprenyl-1,4-benzoquinol + 2 Oxidized [2Fe-2S] ferredoxin + H2O (R13426, EC 1.14.15.46). Catalysed by 4-hydroxy-3-polyprenylbenzoate 5-hydroxylase / 2-methoxy-6-polyprenylphenol 4-hydroxylase: Coq6.
(6) 2-Methoxy-6-all-trans-polyprenyl-1,4-benzoquinol <=> 5-Methoxy-2-methyl-3-(all-trans-polyprenyl)benzene-1,4-diol. S-Adenosyl-L-methionine + 2-Methoxy-6-all-trans-polyprenyl-1,4-benzoquinol <=> S-Adenosyl-L-homocysteine + 5-Methoxy-2-methyl-3-(all-trans-polyprenyl)benzene-1,4-diol (R09737, EC 2.1.1.201). Catalysed by 2-methoxy-6-polyprenyl-1,4-benzoquinol methylase: Coq5 (134749945).
(7) 5-Methoxy-2-methyl-3-(all-trans-polyprenyl)benzene-1,4-diol => 2-Polyprenyl-3-methyl-6-methoxy-1,4-benzoquinone. Reaction R13456. No gene is listed for this step.
(8) 2-Polyprenyl-3-methyl-6-methoxy-1,4-benzoquinone <=> 2-Polyprenyl-3-methyl-5-hydroxy-6-methoxy-1,4-benzoquinone. 2-Polyprenyl-3-methyl-6-methoxy-1,4-benzoquinone + NADH + Oxygen <=> 2-Polyprenyl-3-methyl-5-hydroxy-6-methoxy-1,4-benzoquinone + NAD+ + H2O (R13408, EC 1.14.13.253). Catalysed by 3-demethoxyubiquinone 3-hydroxylase (NADH): Coq7 (134755685).
(9) 2-Polyprenyl-3-methyl-5-hydroxy-6-methoxy-1,4-benzoquinone <=> Ubiquinone. 2-Polyprenyl-3-methyl-5-hydroxy-6-methoxy-1,4-benzoquinone + S-Adenosyl-L-methionine <=> Ubiquinone + S-Adenosyl-L-homocysteine (R08781, EC 2.1.1.64). Catalysed by polyprenyldihydroxybenzoate methyltransferase / 3-demethylubiquinol 3-O-methyltransferase: Coq3.

[Malonate semialdehyde pathway, propanoyl-CoA => acetyl-CoA (module M00013, complete in this genome)]
(1) Propanoyl-CoA <=> Propenoyl-CoA. Electron-transferring flavoprotein + Propanoyl-CoA <=> Reduced electron-transferring flavoprotein + Propenoyl-CoA (R04432, EC 1.3.8.1). Catalysed by butyryl-CoA dehydrogenase: Arc42. Alternatively: Propanoyl-CoA + Oxygen <=> Propenoyl-CoA + Hydrogen peroxide (R12356, EC 1.3.3.6). Catalysed by acyl-CoA oxidase: Acox3, 134741925, 134756073, 134756074, ACOX1, 134756086.
(2) Propenoyl-CoA <=> 3-Hydroxypropionyl-CoA. 3-Hydroxypropionyl-CoA <=> Propenoyl-CoA + H2O (R03045, EC 4.2.1.17). Catalysed by enoyl-CoA hydratase: Echs1; enoyl-CoA hydratase / long-chain 3-hydroxyacyl-CoA dehydrogenase: Mtpalpha.
(3) 3-Hydroxypropionyl-CoA <=> 3-Hydroxypropanoate. 3-Hydroxypropanoate + CoA <=> 3-Hydroxypropionyl-CoA + H2O (R03158, EC 3.1.2.4). Catalysed by 3-hydroxyisobutyryl-CoA hydrolase: Hibch (134743431).
(4) 3-Hydroxypropanoate <=> 3-Oxopropanoate. 3-Hydroxypropanoate + NAD+ <=> 3-Oxopropanoate + NADH + H+ (R01608, EC 1.1.1.59). Catalysed by 3-hydroxyisobutyrate/3-hydroxypropionate dehydrogenase: hibadh (134744434).
(5) 3-Oxopropanoate <=> Acetyl-CoA. 3-Oxopropanoate + CoA + NAD+ <=> Acetyl-CoA + CO2 + NADH + H+ (R00705, EC 1.2.1.18, 1.2.1.27). Catalysed by malonate-semialdehyde dehydrogenase (acetylating) / methylmalonate-semialdehyde dehydrogenase: 134747882. Alternatively: 3-Oxopropanoate + CoA + NADP+ <=> Acetyl-CoA + CO2 + NADPH + H+ (R00706, EC 1.2.1.18). Catalysed by malonate-semialdehyde dehydrogenase (acetylating) / methylmalonate-semialdehyde dehydrogenase: 134747882.

[C5 isoprenoid biosynthesis, mevalonate pathway (module M00095, complete in this genome)]
(1) Acetyl-CoA <=> Acetoacetyl-CoA. Reaction R00238 (Acat1, 134749284, 134749315, yip2, Mtpbeta), as in step 28 of module M00087.
(2) Acetoacetyl-CoA + Acetyl-CoA <=> (S)-3-Hydroxy-3-methylglutaryl-CoA. (S)-3-Hydroxy-3-methylglutaryl-CoA + CoA <=> Acetyl-CoA + H2O + Acetoacetyl-CoA (R01978, EC 2.3.3.10). Catalysed by hydroxymethylglutaryl-CoA synthase: Hmg-s (134749217).
(3) (S)-3-Hydroxy-3-methylglutaryl-CoA <=> (R)-Mevalonate. (R)-Mevalonate + CoA + 2 NADP+ <=> (S)-3-Hydroxy-3-methylglutaryl-CoA + 2 NADPH + 2 H+ (R02082, EC 1.1.1.34). Catalysed by hydroxymethylglutaryl-CoA reductase (NADPH): Hmgcr (134752753).
(4) (R)-Mevalonate <=> (R)-5-Phosphomevalonate. ATP + (R)-Mevalonate <=> ADP + (R)-5-Phosphomevalonate (R02245, EC 2.7.1.36). Catalysed by mevalonate kinase: Mk (134749937).
(5) (R)-5-Phosphomevalonate <=> (R)-5-Diphosphomevalonate. ATP + (R)-5-Phosphomevalonate <=> ADP + (R)-5-Diphosphomevalonate (R03245, EC 2.7.4.2). Catalysed by phosphomevalonate kinase: Mpk (134748868).
(6) (R)-5-Diphosphomevalonate <=> Isopentenyl diphosphate. ATP + (R)-5-Diphosphomevalonate <=> ADP + Orthophosphate + Isopentenyl diphosphate + CO2 (R01121, EC 4.1.1.33). Catalysed by diphosphomevalonate decarboxylase: Mvd (134746735).
(7) Isopentenyl diphosphate <=> Dimethylallyl diphosphate (R01123, EC 5.3.3.2). Catalysed by isopentenyl-diphosphate Delta-isomerase: Idi (134748453).

[Pyrimidine degradation, uracil => beta-alanine, thymine => 3-aminoisobutanoate (module M00046, complete in this genome)]
(1) Uracil <=> 5,6-Dihydrouracil. 5,6-Dihydrouracil + NADP+ <=> Uracil + NADPH + H+ (R00978, EC 1.3.1.2). Catalysed by dihydropyrimidine dehydrogenase (NADP+): su(r) (134744423).
(2) 5,6-Dihydrouracil <=> 3-Ureidopropionate. 5,6-Dihydrouracil + H2O <=> 3-Ureidopropionate (R02269, EC 3.5.2.2). Catalysed by dihydropyrimidinase: CRMP (134751409).
(3) 3-Ureidopropionate <=> beta-Alanine. 3-Ureidopropionate + H2O <=> beta-Alanine + CO2 + Ammonia (R00905, EC 3.5.1.6). Catalysed by beta-ureidopropionase: 134748754, 134748820, 134748869.
(4) New starting compound: Thymine <=> (R)-5,6-Dihydrothymine. (R)-5,6-Dihydrothymine + NADP+ <=> Thymine + NADPH + H+ (R01415, EC 1.3.1.2). Catalysed by dihydropyrimidine dehydrogenase (NADP+): su(r).
(5) (R)-5,6-Dihydrothymine <=> (R)-3-Ureidoisobutyrate. (R)-5,6-Dihydrothymine + H2O <=> (R)-3-Ureidoisobutyrate (R03055, EC 3.5.2.2). Catalysed by dihydropyrimidinase: CRMP.
(6) (R)-3-Ureidoisobutyrate <=> (R)-3-Amino-2-methylpropanoate. (R)-3-Ureidoisobutyrate + H2O <=> (R)-3-Amino-2-methylpropanoate + CO2 + Ammonia (R04666, EC 3.5.1.6). Catalysed by beta-ureidopropionase: 134748754, 134748820, 134748869.

[Citrate cycle, second carbon oxidation, 2-oxoglutarate => oxaloacetate (module M00011, complete in this genome)]
(1) 2-Oxoglutarate + Enzyme N6-(lipoyl)lysine => [Dihydrolipoyllysine-residue succinyltransferase] S-succinyldihydrolipoyllysine. 2-Oxoglutarate + Thiamin diphosphate <=> 3-Carboxy-1-hydroxypropyl-ThPP + CO2 (R00621, EC 1.2.4.2). Catalysed by 2-oxoglutarate dehydrogenase E1 component: 134742340, Nc73EF (134742897). Then: 3-Carboxy-1-hydroxypropyl-ThPP + Enzyme N6-(lipoyl)lysine <=> [Dihydrolipoyllysine-residue succinyltransferase] S-succinyldihydrolipoyllysine + Thiamin diphosphate (R03316, EC 1.2.4.2). Catalysed by 2-oxoglutarate dehydrogenase E1 component: 134742340, Nc73EF. Alternatively: 2-Oxoglutarate + Enzyme N6-(lipoyl)lysine <=> [Dihydrolipoyllysine-residue succinyltransferase] S-succinyldihydrolipoyllysine + CO2 (R01700, EC 1.2.4.2). Catalysed by 2-oxoglutarate dehydrogenase E1 component: 134742340, Nc73EF.
(2) [Dihydrolipoyllysine-residue succinyltransferase] S-succinyldihydrolipoyllysine => Succinyl-CoA + Enzyme N6-(dihydrolipoyl)lysine. Succinyl-CoA + Enzyme N6-(dihydrolipoyl)lysine <=> CoA + [Dihydrolipoyllysine-residue succinyltransferase] S-succinyldihydrolipoyllysine (R02570, EC 2.3.1.61). Catalysed by 2-oxoglutarate dehydrogenase E2 component (dihydrolipoamide succinyltransferase): 134748508, 134752230.
(3) Enzyme N6-(dihydrolipoyl)lysine <=> Enzyme N6-(lipoyl)lysine. Reaction R07618 (DLDH), as in step 7 of module M00032.
(4) Succinyl-CoA <=> Succinate. GTP + Succinate + CoA <=> GDP + Orthophosphate + Succinyl-CoA (R00432, EC 6.2.1.4). Catalysed by succinyl-CoA synthetase alpha subunit: 134755825; succinyl-CoA synthetase beta subunit: ScsbetaG (134753960), ScsbetaA (134754861). Alternatively: ITP + Succinate + CoA <=> IDP + Orthophosphate + Succinyl-CoA (R00727, EC 6.2.1.4). Catalysed by succinyl-CoA synthetase alpha subunit: 134755825; succinyl-CoA synthetase beta subunit: ScsbetaG, ScsbetaA.
